One subsystem of KBase model GCF_001442785.1, a genome-scale metabolic model of Lysobacter capsici: 7 reactions and 4 genes.
The model file names no subsystems; reactions are grouped by the subsystem or pathway that their identifiers have in BiGG, VMH, KEGG or MetaCyc, so a group may be only a fragment of its pathway.

- H2O + Bactoprenyl diphosphate → Phosphate + 2 H+ + Undecaprenylphosphate in the cytosol. Undecaprenyl-diphosphate phosphohydrolase (EC 3.6.1.27), encoded by LC55x_RS00865.
- Undecaprenylphosphate + UDPMurAc(oyl-L-Ala-D-gamma-Glu-L-Lys-D-Ala-D-Ala) ⇌ UMP + MurAc(oyl-L-Ala-D-gamma-Glu-L-Lys-D-Ala-D-Ala)-diphospho- undecaprenol in the cytosol. UDPMurAc(oyl-L-Ala-D-gamma-Glu-L-Lys-D-Ala-D-Ala):undecaprenyl-phosphate phospho-N-acetylmuramoyl-pentapeptide-transferase (EC 2.7.8.13), encoded by LC55x_RS19030.
- Undecaprenylphosphate + UDP-N-acetylmuramoyl-L-alanyl-D-glutamyl-6-carboxy-L-lysyl-D-alanyl- D-alanine ⇌ UMP + Undecaprenyl-diphospho-N-acetylmuramoyl-L-alanyl-D-glutamyl-meso-2-6-diaminopimeloyl-D-alanyl-D-alanine in the cytosol. UDP-N-acetylmuramoyl-L-alanyl-gamma-D-glutamyl-meso-2,6-diaminopimeloyl-D-alanyl-D-alanine:undecaprenyl-phosphate phospho-N-acetylmuramoyl-pentapeptide-transferase (EC 2.7.8.13), encoded by LC55x_RS19030.
- UDP-N-acetylglucosamine + Undecaprenyl-diphospho-N-acetylmuramoyl-L-alanyl-D-glutamyl-meso-2-6-diaminopimeloyl-D-alanyl-D-alanine ⇌ UDP + Undecaprenyl-diphospho-N-acetylmuramoyl--N-acetylglucosamine-L-ala-D-glu-meso-2-6-diaminopimeloyl-D-ala-D-ala in the cytosol. UDP-N-acetyl-D-glucosamine:undecaprenyl-diphospho-N-acetylmuramoyl-L-alanyl-gamma-D-glutamyl-meso-2,6-diaminopimeloyl-D-alanyl-D-alanine 4-beta-N-acetylglucosaminlytransferase (EC 2.4.1.227), encoded by LC55x_RS19020.
- ATP + NH3 + Undecaprenyl-diphospho-N-acetylmuramoyl--N-acetylglucosamine-L-ala-D-glu-meso-2-6-diaminopimeloyl-D-ala-D-ala → ADP + Phosphate + H+ + Undecaprenyl-diphospho-N-acetylmuramoyl-(N-acetylglucosamine)-L-alanyl-D-glutaminyl-meso-2,6-diaminopimeloyl-D-alanyl-D-alanine in the cytosol. Undecaprenyl-diphospho-N-acetylmuramoyl-(N-acetylglucosamine)- (EC 6.3.1.2), encoded by LC55x_RS00870.
- UDP-N-acetylglucosamine + MurAc(oyl-L-Ala-D-gamma-Glu-L-Lys-D-Ala-D-Ala)-diphospho- undecaprenol ⇌ UDP + Undecaprenyl-diphospho-N-acetylmuramoyl-(N-acetylglucosamine)-L-alanyl-gamma-D-glutamyl-L-lysyl-D-alanyl-D-alanine in the cytosol. UDP-N-acetyl-D-glucosamine:N-acetyl-alpha-D-muramyl(oyl-L-Ala-gamma-D-Glu-L-Lys-D-Ala-D-Ala)-diphosphoundecaprenol 4-beta-N-acetylglucosaminlytransferase (EC 2.4.1.227), encoded by LC55x_RS19020.
- ATP + NH3 + Undecaprenyl-diphospho-N-acetylmuramoyl-(N-acetylglucosamine)-L-alanyl-gamma-D-glutamyl-L-lysyl-D-alanyl-D-alanine → ADP + Phosphate + H+ + Undecaprenyl-diphospho-N-acetylmuramoyl-(N-acetylglucosamine)-L-alanyl-D-isoglutaminyl-L-lysyl-D-alanyl-D-alanine in the cytosol. Undecaprenyl-diphospho-N-acetylmuramoyl-(N-acetylglucosamine)-L-alanyl-gamma-D-glutamyl-L-lysyl-D-alanyl-D-alanine:ammonia ligase (ADP-forming) (EC 6.3.5.-), encoded by LC55x_RS00870.

Subsystem: Peptidoglycan biosynthesis